One subsystem of Lactobacillus parabuchneri strain FAM23168 (Tjmoutinho/Lactobacillus), a genome-scale metabolic model of Lentilactobacillus parabuchneri: 3 reactions and 4 genes.
The model file names no subsystems; reactions are grouped by the subsystem or pathway that their identifiers have in BiGG, VMH, KEGG or MetaCyc, so a group may be only a fragment of its pathway.

- NADP + (S)-3-Hydroxybutyryl-CoA <-> NADPH + H+ + Acetoacetyl-CoA in the cytosol. (S)-3-Hydroxybutanoyl-CoA:NADP+ oxidoreductase (EC 1.1.1.157), encoded by (152331_._22_._peg_._1739 or 152331_._22_._peg_._879 or 152331_._22_._peg_._989) or (152331_._22_._peg_._1739 or 152331_._22_._peg_._879 or 152331_._22_._peg_._989).
- H+ + 4-Carboxymuconolactone -> CO2 + 3-oxoadipate-enol-lactone in the cytosol. 4-Carboxymuconolactone carboxy-lyase (EC 4.1.1.44), encoded by 152331_._22_._peg_._1461.
- H2O + NADP + CO2 + Quinol -> NADPH + O2 + 2 H+ + 4-Hydroxybenzoate in the cytosol. 4-hydroxybenzoate,NADPH:oxygen oxidoreductase (1-hydroxylating, decarboxylating) (EC 1.14.13.64), no gene assigned.

Subsystem: Benzoate degradation